A KEGG organism pathway
Organism: Chryseobacterium sp. 6424 (Prokaryotes > Bacteria > Bacteroidota > Chryseobacterium)
Genes are placed on KEGG's reference pathway by orthology. The organism may not use every step.

Interactions and regulation (reference wiring, genes placed by orthology)
Orthophosphate is linked to CO230_11225 [phoR] (relation type not given).
CO230_11225 [phoR] activates CO230_09060 [phoB1] by phosphorylation.
CO230_09060 [phoB1] induces expression of CO230_02780 [ALP].

Genes
CO230_11225: two-component sensor histidine kinase [K07636; EC 2.7.13.3]
CO230_09060: DNA-binding response regulator [K07658]
CO230_02780: alkaline phosphatase [K01077; EC 3.1.3.1]
CO230_10010: protease [K04771; EC 3.4.21.107]
CO230_01155: copper transporter [K07798]
CO230_01150: efflux transporter periplasmic adaptor subunit [K07798]
CO230_01165: metal transporter [K07787]
dnaA (CO230_03480): chromosomal replication initiator protein DnaA [K02313]
CO230_06360: hypothetical protein [K20264]
CO230_09215: DNA-binding response regulator [K07689]
CO230_00495: glutamine synthetase type III [K01915; EC 6.3.1.2]
CO230_06905: acetyl-CoA C-acyltransferase [K00626; EC 2.3.1.9]
rpoN (CO230_02700): RNA polymerase sigma-54 factor [K03092]
CO230_08885: chemotaxis protein CheR [K00575; EC 2.1.1.80]
CO230_08890: chemotaxis protein CheB [K03412; EC 3.1.1.61, 3.5.1.44]
CO230_09370: histidine kinase [K11354; EC 2.7.13.3]
CO230_08880: response regulator [K11443]
CO230_08895: response regulator [K11443]
CO230_09400: cytochrome C [K08738]
CO230_00675: cytochrome C oxidase Cbb3 [K15862; EC 7.1.1.9]
CO230_00670: CcoQ/FixQ family Cbb3-type cytochrome c oxidase assembly chaperone [K00407]
CO230_00665: cytochrome C [K00406]
CO230_11725: transporter [K12340]
CO230_06120: transporter [K12340]
CO230_01450: sugar transporter [K01991]
CO230_02210: sugar transporter [K01991]
CO230_03485: protein-tyrosine-phosphatase [K25307; EC 3.1.3.48]
CO230_01455: hypothetical protein [K16692; EC 2.7.10.3]
CO230_02215: capsular biosynthesis protein [K16692; EC 2.7.10.3]
CO230_00900: gliding motility protein [K16692; EC 2.7.10.3]

This pathway is Two-component system - Chryseobacterium sp. 6424.
KEGG pathway chrz02020
Class: Environmental Information Processing > Signal transduction
